filtered-Reactions.tbl (DriesClose/Validation-PaRMMoSaHN): (5Z)-dodecenoate biosynthesis II
Organism: an organism or community that the file does not name
45 reactions and 6 genes.

- H+ + NADH + (2E)-Dodecenoyl-[acp] → NAD + Dodecanoyl-ACP in the cytosol. Dodecanoyl-[acyl-carrier protein]:malonyl-CoA C-acyltransferase(decarboxylating, oxoacyl- and enoyl-reducing) (EC 1.3.1.9), encoded by MAHDIM_03195 or MAHDIM_04390.
- H+ + Dodecanoyl-ACP + Malonyl-acyl-carrierprotein- → CO2 + 3-oxotetradecanoyl-acp + ACP in the cytosol. dodecanoyl-[acyl-carrier-protein]:malonyl-[acyl-carrier-protein] C-acyltransferase (decarboxylating) (EC 2.3.1.180), encoded by MAHDIM_04390 or MAHDIM_04605 or MAHDIM_04625.
- (R)-3-Hydroxybutanoyl-[acyl-carrier protein] → H2O + But-2-enoyl-[acyl-carrier protein] in the cytosol. (3R)-3-Hydroxybutanoyl-[acyl-carrier-protein] hydro-lyase (EC 4.2.1.59, 4.2.1.58, 4.2.1.60, 4.2.1.61), encoded by MAHDIM_03190 or MAHDIM_04635.
- H+ + NADH + But-2-enoyl-[acyl-carrier protein] → NAD + Butyryl-ACP in the cytosol. Butyryl-[acyl-carrier protein]:malonyl-CoA C-acyltransferase(decarboxylating, oxoacyl- and enoyl-reducing) (EC 1.3.1.9), encoded by MAHDIM_03195 or MAHDIM_04390.
- H+ + Butyryl-ACP + Malonyl-acyl-carrierprotein- → CO2 + 3-Oxohexanoyl-[acp] + ACP in the cytosol. butyryl-[acyl-carrier protein]:malonyl-[acyl-carrier-protein] C-acyltransferase (decarboxylating) (EC 2.3.1.180), encoded by MAHDIM_04390 or MAHDIM_04605 or MAHDIM_04625.
- (R)-3-Hydroxyacyl-[acyl-carrier protein] ⇌ H2O + But-2-enoyl-[acyl-carrier protein] in the cytosol. 3-hydroxyacyl-[acyl-carrier-protein] dehydratase (n-C4:0) (EC 4.2.1.59, 4.2.1.58, 4.2.1.60, 4.2.1.61), encoded by MAHDIM_03190 or MAHDIM_04635.
- D-3-Hydroxyhexanoyl-[acp] ⇌ H2O + (2E)-Hexenoyl-[acp] in the cytosol. (3R)-3-Hydroxybutanoyl-[acyl-carrier-protein] hydro-lyase (EC 4.2.1.59, 4.2.1.58, 4.2.1.60, 4.2.1.61), encoded by MAHDIM_03190 or MAHDIM_04390 or MAHDIM_04635.
- H+ + NADH + (2E)-Hexenoyl-[acp] → NAD + Hexanoyl-ACP in the cytosol. Hexanoyl-[acyl-carrier protein]:malonyl-CoA C-acyltransferase(decarboxylating, oxoacyl- and enoyl-reducing) (EC 1.3.1.9), encoded by MAHDIM_03195 or MAHDIM_04390.
- H+ + Hexanoyl-ACP + Malonyl-acyl-carrierprotein- → CO2 + 3-oxooctanoyl-acp + ACP in the cytosol. hexanoyl-[acyl-carrier protein]:malonyl-[acyl-carrier-protein] C-acyltransferase (decarboxylating) (EC 2.3.1.180), encoded by MAHDIM_04390 or MAHDIM_04605 or MAHDIM_04625.
- R-3-hydroxypalmitoyl-acyl-carrierprotein- ⇌ H2O + (2E)-Hexadecenoyl-[acp] in the cytosol. (3R)-3-Hydroxypalmitoyl-[acyl-carrier-protein] hydro-lyase (EC 4.2.1.59, 4.2.1.58, 4.2.1.60, 4.2.1.61), encoded by MAHDIM_03190 or MAHDIM_04390 or MAHDIM_04635.
- H+ + NADH + (2E)-Hexadecenoyl-[acp] → NAD + hexadecanoyl-acp in the cytosol. Hexadecanoyl-[acyl-carrier protein]:malonyl-CoA C-acyltransferase(decarboxylating, oxoacyl- and enoyl-reducing) (EC 1.3.1.9), encoded by MAHDIM_03195 or MAHDIM_04390.
- H+ + NADH + (2E)-Hexadecenoyl-[acp] → NAD + Palmitoyl-ACP in the cytosol. trans hexadecenoyl-[acp] reductase (EC 1.3.1.9), encoded by MAHDIM_03195.
- H+ + Malonyl-acyl-carrierprotein- + Palmitoyl-ACP → CO2 + ACP + 3-Oxooctadecanoyl-[acyl-carrier protein] in the cytosol. 3-oxoacyl-[acyl-carrier-protein] synthase (n-C18:0) (EC 2.3.1.179, 2.3.1.41), encoded by MAHDIM_04625.
- (R)-3-Hydroxydecanoyl-[acyl-carrier protein] ⇌ H2O + (2E)-Decenoyl-[acp] in the cytosol. (3R)-3-Hydroxybutanoyl-[acyl-carrier-protein] hydro-lyase (EC 4.2.1.59, 4.2.1.58, 4.2.1.60, 4.2.1.61), encoded by MAHDIM_03190 or MAHDIM_04390 or MAHDIM_04635.
- H+ + NADH + (2E)-Decenoyl-[acp] → NAD + Decanoyl-ACP in the cytosol. Decanoyl-[acyl-carrier protein]:malonyl-CoA C-acyltransferase(decarboxylating, oxoacyl- and enoyl-reducing) (EC 1.3.1.9), encoded by MAHDIM_03195 or MAHDIM_04390.
- H+ + Decanoyl-ACP + Malonyl-acyl-carrierprotein- → CO2 + 3-oxododecanoyl-acp + ACP in the cytosol. Decanoyl-[acyl-carrier protein]:malonyl-[acyl-carrier-protein] C-acyltransferase (decarboxylating) (EC 2.3.1.180), encoded by MAHDIM_04390 or MAHDIM_04605 or MAHDIM_04625.
- (R)-3-Hydroxyoctanoyl-[acyl-carrier protein] → H2O + (2E)-Octenoyl-[acp] in the cytosol. (3R)-3-Hydroxybutanoyl-[acyl-carrier-protein] hydro-lyase (EC 4.2.1.59, 4.2.1.58, 4.2.1.60, 4.2.1.61), encoded by MAHDIM_03190 or MAHDIM_04390 or MAHDIM_04635.
- H+ + NADH + (2E)-Octenoyl-[acp] → NAD + Octanoyl-ACP in the cytosol. Octanoyl-[acyl-carrier protein]:malonyl-CoA C-acyltransferase(decarboxylating, oxoacyl- and enoyl-reducing) (EC 1.3.1.9), encoded by MAHDIM_03195 or MAHDIM_04390.
- H+ + Octanoyl-ACP + Malonyl-acyl-carrierprotein- → CO2 + 3-oxodecanoyl-acp + ACP in the cytosol. Octanoyl-[acyl-carrier protein]:malonyl-[acyl-carrier-protein] C-acyltransferase (decarboxylating) (EC 2.3.1.180), encoded by MAHDIM_04390 or MAHDIM_04605 or MAHDIM_04625.
- HMA ⇌ H2O + (2E)-Tetradecenoyl-[acp] in the cytosol. (3R)-3-Hydroxypalmitoyl-[acyl-carrier-protein] hydro-lyase (EC 4.2.1.59, 4.2.1.58, 4.2.1.60, 4.2.1.61), encoded by MAHDIM_03190 or MAHDIM_04390 or MAHDIM_04635.
- H+ + NADH + (2E)-Tetradecenoyl-[acp] → NAD + Myristoyl-ACP in the cytosol. Tetradecanoyl-[acyl-carrier protein]:malonyl-CoA C-acyltransferase(decarboxylating, oxoacyl- and enoyl-reducing) (EC 1.3.1.9), encoded by MAHDIM_03195 or MAHDIM_04390.
- H+ + Myristoyl-ACP + Malonyl-acyl-carrierprotein- → CO2 + 3-oxohexadecanoyl-acp + ACP in the cytosol. Tetradecanoyl-[acyl-carrier protein]:malonyl-[acyl-carrier-protein] C-acyltransferase (decarboxylating) (EC 2.3.1.180), encoded by MAHDIM_04390 or MAHDIM_04605 or MAHDIM_04625.
- H+ + NADH + trans-2,3-Dehydroacyl-[acyl-carrier protein] → NAD + Acyl-[acyl-carrier protein] in the cytosol. acyl-[acyl-carrier-protein]:NAD+ oxidoreductase (EC 1.3.1.9), encoded by MAHDIM_03195.
- R-3-hydroxypalmitoyl-acyl-carrierprotein- ⇌ H2O + 2-Hexadecenoyl-[acyl-carrier protein] in the cytosol. (3R)-3-Hydroxypalmitoyl-[acyl-carrier protein] hydro-lyase (EC 4.2.1.59, 4.2.1.58, 4.2.1.60, 4.2.1.61), encoded by MAHDIM_03190 or MAHDIM_04635.
- H+ + NADH + (2E)-Octadecenoyl-[acp] → NAD + Stearoyl-[acyl-carrier protein] in the cytosol. rxn07579 (EC 1.3.1.9), encoded by MAHDIM_03195.
- (R)-3-hydroxy-cis-dodec-5-enoyl-[acyl-carrier protein] → H2O + trans-3-cis-5-dodecenoyl-[acyl-carrier protein] in the cytosol. 3-hydroxyacyl-[acyl-carrier-protein] dehydratase (n-C12:1) (EC 4.2.1.59, 4.2.1.58, 4.2.1.60, 4.2.1.61), encoded by MAHDIM_03190 or MAHDIM_04635.
- H+ + NADH + trans-3-cis-5-dodecenoyl-[acyl-carrier protein] ⇌ NAD + cis-dodec-5-enoyl-[acyl-carrier protein] in the cytosol. enoyl-[acyl-carrier-protein] reductase (NADH) (n-C12:1) (EC 1.3.1.9), encoded by MAHDIM_03195.
- H+ + Malonyl-acyl-carrierprotein- + cis-dodec-5-enoyl-[acyl-carrier protein] → CO2 + ACP + 3-oxo-cis-myristol-7-eoyl-[acyl-carrier protein] in the cytosol. 3-oxoacyl-[acyl-carrier-protein] synthase (n-C14:1) (EC 2.3.1.179, 2.3.1.41), encoded by MAHDIM_04625.
- (R)-3-hydroxy-cis-myristol-7-eoyl-[acyl-carrier protein] → H2O + trans-3-cis-7-myristoleoyl-[acyl-carrier protein] in the cytosol. 3-hydroxyacyl-[acyl-carrier-protein] dehydratase (n-C14:1) (EC 4.2.1.59, 4.2.1.58, 4.2.1.60, 4.2.1.61), encoded by MAHDIM_03190 or MAHDIM_04635.
- H+ + NADH + trans-3-cis-7-myristoleoyl-[acyl-carrier protein] ⇌ NAD + Tetradecenoyl-ACP in the cytosol. enoyl-[acyl-carrier-protein] reductase (NADH) (n-C14:1) (EC 1.3.1.9), encoded by MAHDIM_03195.
- H+ + Malonyl-acyl-carrierprotein- + Tetradecenoyl-ACP → CO2 + ACP + 3-oxo-cis-palm-9-eoyl-[acyl-carrier protein] in the cytosol. 3-oxoacyl-[acyl-carrier-protein] synthase (n-C16:1) (EC 2.3.1.179, 2.3.1.41), encoded by MAHDIM_04625.
- (R)-3-hydroxy-cis-palm-9-eoyl-[acyl-carrier protein] → H2O + trans-3-cis-9-palmitoleoyl-[acyl-carrier protein] in the cytosol. 3-hydroxyacyl-[acyl-carrier-protein] dehydratase (n-C16:1) (EC 4.2.1.59, 4.2.1.58, 4.2.1.60, 4.2.1.61), encoded by MAHDIM_03190 or MAHDIM_04635.
- H+ + NADH + trans-3-cis-9-palmitoleoyl-[acyl-carrier protein] ⇌ NAD + Hexadecenoyl-ACP in the cytosol. enoyl-[acyl-carrier-protein] reductase (NADH) (n-C16:1) (EC 1.3.1.9), encoded by MAHDIM_03195.
- H+ + Malonyl-acyl-carrierprotein- + Hexadecenoyl-ACP → CO2 + ACP + 3-oxo-cis-vacc-11-enoyl-[acyl-carrier protein] in the cytosol. 3-oxoacyl-[acyl-carrier-protein] synthase (n-C18:1) (EC 2.3.1.179, 2.3.1.41), encoded by MAHDIM_04625.
- R-3-Hydroxyoctadecanoyl-acyl-carrierprotein- → H2O + trans-octadec-2-enoyl-[acyl-carrier protein] in the cytosol. 3-hydroxyacyl-[acyl-carrier-protein] dehydratase (n-C18:0) (EC 4.2.1.59, 4.2.1.58, 4.2.1.60, 4.2.1.61), encoded by MAHDIM_03190 or MAHDIM_04635.
- (R)-3-hydroxy-cis-vacc-11-enoyl-[acyl-carrier protein] → H2O + trans-3-cis-11-vacceoyl-[acyl-carrier protein] in the cytosol. 3-hydroxyacyl-[acyl-carrier-protein] dehydratase (n-C18:1) (EC 4.2.1.59, 4.2.1.58, 4.2.1.60, 4.2.1.61), encoded by MAHDIM_03190 or MAHDIM_04635.
- H+ + NADH + trans-3-cis-11-vacceoyl-[acyl-carrier protein] ⇌ NAD + Octadecenoyl-ACP in the cytosol. enoyl-[acyl-carrier-protein] reductase (NADH) (n-C18:1) (EC 1.3.1.9), encoded by MAHDIM_03195.
- H+ + Malonyl-acyl-carrierprotein- + cis-dec-3-enoyl-[acyl-carrier protein] → CO2 + ACP + 3-oxo-cis-dodec-5-enoyl-[acyl-carrier protein] in the cytosol. 3-oxoacyl-[acyl-carrier-protein] synthase (n-C12:1) (EC 2.3.1.179, 2.3.1.41), encoded by MAHDIM_04625.
- 12 H+ + 8 NADPH + 4 Malonyl-acyl-carrierprotein- + Iso-C6:0 ACP → 4 H2O + 4 CO2 + 8 NADP + 4 ACP + Iso-C14:0 ACP in the cytosol. b-ketoacyl synthetase (Iso-C14:0) (EC 2.3.1.179, 2.3.1.41), encoded by MAHDIM_04625.
- 12 H+ + 8 NADPH + 4 Malonyl-acyl-carrierprotein- + Iso-C7:0 ACP → 4 H2O + 4 CO2 + 8 NADP + 4 ACP + iso-C15:0 ACP in the cytosol. b-ketoacyl synthetase (Iso-C15:0) (EC 2.3.1.179, 2.3.1.41), encoded by MAHDIM_04625.
- 15 H+ + 10 NADPH + 5 Malonyl-acyl-carrierprotein- + Fatty Acid (n-C5:0 ACP) → 5 H2O + 5 CO2 + 10 NADP + 5 ACP + pentadecanoyl-ACP (n-C15:0ACP) in the cytosol. b-ketoacyl synthetase (C15:0) (EC 2.3.1.179, 2.3.1.41), encoded by MAHDIM_04625.
- 15 H+ + 10 NADPH + 5 Malonyl-acyl-carrierprotein- + Iso-C6:0 ACP → 5 H2O + 5 CO2 + 10 NADP + 5 ACP + Iso-C16:0 ACP in the cytosol. b-ketoacyl synthetase (Iso-C16:0) (EC 2.3.1.179, 2.3.1.41), encoded by MAHDIM_04625.
- 18 H+ + 12 NADPH + 6 Malonyl-acyl-carrierprotein- + Fatty Acid (n-C5:0 ACP) → 6 H2O + 6 CO2 + 12 NADP + 6 ACP + heptadecanoyl-ACP (n-C17:0ACP) in the cytosol. b-ketoacyl synthetase (C17:0) (EC 2.3.1.179, 2.3.1.41), encoded by MAHDIM_04625.
- H+ + Malonyl-acyl-carrierprotein- → CO2 + Acetyl-ACP in the cytosol. MALONYL-ACPDECARBOX-RXN (EC 2.3.1.179, 2.3.1.41), encoded by MAHDIM_04625.
- H+ + Malonyl-acyl-carrierprotein- + Acetyl-ACP → CO2 + Acetoacetyl-ACP + ACP in the cytosol. Acyl-[acyl-carrier-protein]:malonyl-[acyl-carrier-protein] C-acyltransferase (decarboxylating) (EC 2.3.1.180), encoded by MAHDIM_04390 or MAHDIM_04605 or MAHDIM_04625.

Genes: MAHDIM_03195, MAHDIM_04390, MAHDIM_03190, MAHDIM_04635, MAHDIM_04605, MAHDIM_04625